One subsystem of SRR9219891.asm1 (Gibbons-Lab/2021_microbiome_course_data), a genome-scale metabolic model of an organism or community that the file does not name: 5 reactions and 10 genes.
The model file names no subsystems; reactions are grouped by the subsystem or pathway that their identifiers have in BiGG, VMH, KEGG or MetaCyc, so a group may be only a fragment of its pathway.

1. HPA permease
   3 Hydroxyphenylacetic acid C8H8O3 [periplasm] + H+ [periplasm] -> 3 Hydroxyphenylacetic acid C8H8O3 [cytosol] + H+ [cytosol]
   Genes: k141_60_14 or k141_70_133

2. HPA monooxygenase, EC 1.14.13.3, 1.14.14.9
   3 Hydroxyphenylacetic acid C8H8O3 + H+ + NADH + O2 -> 3-4-Dihydroxyphenylacetate + H2O + NAD+  (cytosol)
   Genes: k141_40_492

3. Aldehyde dehydrogenase  4 hydroxyphenylacetaldehyde  NAD, EC 1.2.1.53
   4-Hydroxyphenylacetaldehyde + H2O + NAD+ <-> 4-Hydroxyphenylacetate + 2 H+ + NADH  (cytosol)
   Genes: k141_22_172 or k141_60_195

4. OPET decarboxylase
   5-Carboxy-2-oxohept-3-enedioate + H+ -> 2-Hydroxyhepta-2-4-dienedioate + CO2  (cytosol)
   Genes: k141_40_292

5. Phenylacetic acid transport via outer membrane porin
   Phenylacetic acid [extracellular space] <-> Phenylacetic acid [periplasm]
   Genes: k141_22_224 or k141_40_11 or k141_40_610 or k141_84_18

Genes: k141_60_14, k141_70_133, k141_40_492, k141_22_172, k141_60_195, k141_40_292, k141_22_224, k141_40_11, k141_40_610, k141_84_18

Subsystem: Aromatic Acid Breakdown